One subsystem of blankName (saracardoso/Metabolic_Models), a genome-scale metabolic model of Homo sapiens: 8 reactions and 205 genes.

- [protein]-omega-N-(ADP-D-ribosyl)-L-arginine + H2O => [protein]-L-arginine + ADP-ribose in the cytosol. MAR07624 (EC 3.2.2.19), encoded by ADPRH. Closed in the default model.
- [protein]-L-arginine + H2O => [protein]-L-citrulline + NH4+ in the cytosol. MAR07622 (EC 3.5.3.15), encoded by PADI2 or PADI3 or PADI1 or PADI4 or PADI6. Closed in the default model.
- [protein]-L-citrulline + H2O => [protein] + citrulline in the cytosol. MAR09735, no gene assigned. Closed in the default model.
- [protein] + asparagine => [protein]-L-asparagine + H2O in the cytosol. MAR07282, no gene assigned. Closed in the default model.
- [protein] + arginine => [protein]-L-arginine + H2O in the cytosol. MAR07621, no gene assigned. Closed in the default model.
- H2O + N(omega)-(ADP-D-ribosyl)-L-arginine => ADP-ribose + arginine in the cytosol. MAR07626 (EC 3.2.2.19), encoded by ADPRH. Closed in the default model.
- [protein]-L-tyrosine + ATP => [protein]-tyrosine-phosphate + ADP + H+ in the cytosol. MAR07617 (EC 2.7.10.1, 2.7.10.2, 2.7.12.1, 2.7.12.2), encoded by (ERBB2 and EGFR) or (MAP2K2 and MAP2K1) or (PTK2B and EPHA1 and LCK) or (FLT4 and KDR) or FGR or MATK or DYRK4 or BTK or FYN or CLK1 or INSRR or MUSK or MAP2K3 or EPHA3 or ROS1 or STYK1 or TNK2 or LTK or ERBB3 or MAP2K4 or TIE1 or FGFR2 or FGFR3 or TESK2 or EPHA8 or TXK or MAP2K7 or FGFR1 or EPHA6 or TYRO3 or JAK2 or ABL1 or PTK6 or HCK or BMX or FLT1 or CSK or DYRK1B or TYK2 or JAK3 or MET or EPHB6 or TESK1 or MAP2K6 or FRK or PTK7 or TTK or CLK4 or ITK or PDGFRB or ZAP70 or EPHA4 or TEK or FLT3 or SRMS or DYRK2 or EPHB2 or PDGFRA or EPHA7 or TEC or BLK or MAP2K5 or IGF1R or NTRK3 or LMTK3 or EPHA2 or ABL2 or DYRK3 or EPHA5 or NTRK2 or FER or MERTK or EPHB1 or KIT or DYRK1A or FGFR4 or JAK1 or DDR2 or RYK or MST1R or LMTK2 or SYK or RET or AXL or SPRYD3 or PBK or ROR2 or PTK2 or ALK or INSR or PEAK1 or TNK1 or YES1 or CLK2 or ERBB4 or CLK3 or FES or CSF1R or EPHB3 or EPHA10 or ROR1 or EPHB4 or SRC or NTRK1 or DDR1 or INSL3 or LYN or PRAG1. Closed in the default model.
- [protein]-tyrosine-phosphate + H2O => [protein]-L-tyrosine + Pi in the cytosol. MAR07618 (EC 3.1.3.48), encoded by PTPRN or PTPRU or EYA2 or PTPN3 or PTPN21 or PTPN18 or PTPN23 or CDC14A or DUSP13B or PTPRH or PTPRC or CDC14B or DUSP12 or SSH1 or PTPN4 or MTMR3 or CDKN3 or CDC25B or EYA1 or PTPRS or PTPRZ1 or DUSP3 or PTPMT1 or PTPN5 or DUSP16 or PTPN6 or PTP4A1 or EYA4 or EPM2A or DUSP22 or DNAJC6 or DUSP1 or DUSP4 or PTPRB or PTPN12 or STYXL1 or DUSP9 or PTPRE or PTPRA or DUSP26 or PTPN22 or DUSP5 or DUSP6 or SSH2 or PTPRF or DUSP10 or ACP1 or PTPN7 or DUSP11 or PTPRG or PTPRJ or DUSP15 or PTPRO or PTPN14 or PTPRK or PTPRR or PTPRD or PTPRN2 or DUSP2 or PTPDC1 or EYA3 or CDC25C or DUSP23 or DUSP19 or PTPN13 or CDC25A or DUSP7 or DUSP18 or PTPN9 or FRMPD2 or SSH3 or PTPRM or PTPN2 or PTPN11 or PTP4A2 or PTP4A3 or DUSP8 or DUSP28 or DUSP29 or DUSP21 or PTPRT or PTPN1 or STYXL2 or CHMP4A or TPTE or DUSP14. Closed in the default model.

Genes: ERBB2, EGFR, MAP2K2, MAP2K1, PTK2B, EPHA1, LCK, FLT4, KDR, FGR, MATK, DYRK4, BTK, FYN, CLK1, INSRR, MUSK, MAP2K3, EPHA3, ROS1, STYK1, TNK2, LTK, ERBB3, MAP2K4, TIE1, FGFR2, FGFR3, TESK2, EPHA8, TXK, MAP2K7, FGFR1, EPHA6, TYRO3, JAK2, ABL1, PTK6, HCK, BMX, FLT1, CSK, DYRK1B, TYK2, JAK3, MET, EPHB6, TESK1, MAP2K6, FRK, PTK7, TTK, CLK4, ITK, PDGFRB, ZAP70, EPHA4, TEK, FLT3, SRMS, DYRK2, EPHB2, PDGFRA, EPHA7, TEC, BLK, MAP2K5, IGF1R, NTRK3, LMTK3, EPHA2, ABL2, DYRK3, EPHA5, NTRK2, FER, MERTK, EPHB1, KIT, DYRK1A, FGFR4, JAK1, DDR2, RYK, MST1R, LMTK2, SYK, RET, AXL, SPRYD3, PBK, ROR2, PTK2, ALK, INSR, PEAK1, TNK1, YES1, CLK2, ERBB4, CLK3, FES, CSF1R, EPHB3, EPHA10, ROR1, EPHB4, SRC, NTRK1, DDR1, INSL3, LYN, PRAG1, PTPRN, PTPRU, EYA2, PTPN3, PTPN21, PTPN18, PTPN23, CDC14A, DUSP13B, PTPRH, PTPRC, CDC14B, DUSP12, SSH1, PTPN4, MTMR3, CDKN3, CDC25B, EYA1, PTPRS, PTPRZ1, DUSP3, PTPMT1, PTPN5, DUSP16, PTPN6, PTP4A1, EYA4, EPM2A, DUSP22, DNAJC6, DUSP1, DUSP4, PTPRB, PTPN12, STYXL1, DUSP9, PTPRE, PTPRA, DUSP26, PTPN22, DUSP5, DUSP6, SSH2, PTPRF, DUSP10, ACP1, PTPN7, DUSP11, PTPRG, PTPRJ, DUSP15, PTPRO, PTPN14, PTPRK, PTPRR, PTPRD, PTPRN2, DUSP2, PTPDC1, EYA3, CDC25C, DUSP23, DUSP19, PTPN13, CDC25A, DUSP7, DUSP18, PTPN9, FRMPD2, SSH3, PTPRM, PTPN2, PTPN11, PTP4A2, PTP4A3, DUSP8, DUSP28, DUSP29, DUSP21, PTPRT, PTPN1, STYXL2, CHMP4A, TPTE, DUSP14, PADI2, PADI3, PADI1, PADI4, PADI6, ADPRH

Subsystem: Protein modification